Polyketide sugar unit biosynthesis - Sphingobium sp. MI1205
KEGG pathway spmi00523
Organism: Sphingobium sp. MI1205 (Prokaryotes > Bacteria > Alphaproteobacteria > Sphingobium)
Derived from the reference map by orthology, which does not show that the pathway is active here.
Class: Metabolism > Metabolism of terpenoids and polyketides

[dTDP-L-Rha biosynthesis, Glc-1P => dTDP-L-Rha (module M00793, complete in this genome)]
1) D-Glucose 1-phosphate => dTDP-glucose. dTTP + D-Glucose 1-phosphate <=> Diphosphate + dTDP-glucose (R02328, EC 2.7.7.24). Catalysed by glucose-1-phosphate thymidylyltransferase: K663_12920.
2) dTDP-glucose => dTDP-4-oxo-6-deoxy-D-glucose. dTDP-glucose <=> dTDP-4-oxo-6-deoxy-D-glucose + H2O (R06513, EC 4.2.1.46). Catalysed by dTDP-glucose 4,6-dehydratase: K663_12905.
3) dTDP-4-oxo-6-deoxy-D-glucose <=> dTDP-4-dehydro-beta-L-rhamnose (R06514, EC 5.1.3.13). Catalysed by dTDP-4-dehydrorhamnose 3,5-epimerase: K663_12915.
4) dTDP-4-dehydro-beta-L-rhamnose => dTDP-L-rhamnose. dTDP-L-rhamnose + NADP+ <=> dTDP-4-dehydro-beta-L-rhamnose + NADPH + H+ (R02777, EC 1.1.1.133). Catalysed by dTDP-4-dehydrorhamnose reductase: K663_12910.

[Further reactions]
  dTDP-6-deoxy-beta-L-talose <=> dTDP-L-rhamnose (R10279, EC 5.1.3.25). Catalysed by dTDP-L-rhamnose 4-epimerase: K663_04895.

[Modules complete in this genome]
  dTDP-L-Rha biosynthesis, Glc-1P => dTDP-L-Rha (M00793)
